# Metabolic pathways - Latilactobacillus sakei subsp. sakei (part 2 of 3)
KEGG pathway lsa01100
Organism: Latilactobacillus sakei subsp. sakei (Prokaryotes > Bacteria > Bacilli > Latilactobacillus)
The steps and any description are KEGG's general ones. This genome's genes are matched to them by orthology.

[De novo pyrimidine biosynthesis, glutamine (+ PRPP) => UMP (module M00051, partly present)]
4) (S)-Dihydroorotate <=> Orotate. (S)-Dihydroorotate + Fumarate <=> Orotate + Succinate (R01867, EC 1.3.98.1). Catalysed by dihydroorotate dehydrogenase (fumarate): LCA_0446. Alternatively: (S)-Dihydroorotate + NAD+ <=> Orotate + H+ + NADH (R01869, EC 1.3.1.14). Catalysed by dihydroorotate dehydrogenase electron transfer subunit: pyrDA (LCA_0956); dihydroorotate dehydrogenase (NAD+) catalytic subunit: pyrDB (LCA_0957).
5) Orotate + 5-Phospho-alpha-D-ribose 1-diphosphate <=> Orotidine 5'-phosphate. Orotidine 5'-phosphate + Diphosphate <=> Orotate + 5-Phospho-alpha-D-ribose 1-diphosphate (R01870, EC 2.4.2.10). Catalysed by orotate phosphoribosyltransferase: pyrE (LCA_0959).
6) Orotidine 5'-phosphate <=> UMP. Orotidine 5'-phosphate <=> UMP + CO2 (R00965, EC 4.1.1.23). Catalysed by orotidine-5'-phosphate decarboxylase: pyrF (LCA_0958).

[C5 isoprenoid biosynthesis, mevalonate pathway (module M00095, partly present)]
1) Acetyl-CoA <=> Acetoacetyl-CoA. 2 Acetyl-CoA <=> CoA + Acetoacetyl-CoA (R00238, EC 2.3.1.9). Catalysed by acetyl-CoA C-acetyltransferase: LCA_1486.
2) Acetoacetyl-CoA + Acetyl-CoA <=> (S)-3-Hydroxy-3-methylglutaryl-CoA. (S)-3-Hydroxy-3-methylglutaryl-CoA + CoA <=> Acetyl-CoA + H2O + Acetoacetyl-CoA (R01978, EC 2.3.3.10). Catalysed by hydroxymethylglutaryl-CoA synthase: mvaS (LCA_1484).
3) (S)-3-Hydroxy-3-methylglutaryl-CoA <=> (R)-Mevalonate. Reaction R02082. No gene is listed for this step.
4) (R)-Mevalonate <=> (R)-5-Phosphomevalonate. ATP + (R)-Mevalonate <=> ADP + (R)-5-Phosphomevalonate (R02245, EC 2.7.1.36). Catalysed by mevalonate kinase: mvaK1 (LCA_0908).
5) (R)-5-Phosphomevalonate <=> (R)-5-Diphosphomevalonate. ATP + (R)-5-Phosphomevalonate <=> ADP + (R)-5-Diphosphomevalonate (R03245, EC 2.7.4.2). Catalysed by phosphomevalonate kinase: mvaK2 (LCA_0906).
6) (R)-5-Diphosphomevalonate <=> Isopentenyl diphosphate. ATP + (R)-5-Diphosphomevalonate <=> ADP + Orthophosphate + Isopentenyl diphosphate + CO2 (R01121, EC 4.1.1.33). Catalysed by diphosphomevalonate decarboxylase: mvaD (LCA_0907).
7) Isopentenyl diphosphate <=> Dimethylallyl diphosphate (R01123, EC 5.3.3.2). Catalysed by isopentenyl-diphosphate Delta-isomerase: idi (LCA_0905).

[Guanine ribonucleotide biosynthesis, IMP => GDP,GTP (module M00050, partly present)]
1) IMP <=> Xanthosine 5'-phosphate. IMP + NAD+ + H2O <=> Xanthosine 5'-phosphate + NADH + H+ (R01130, EC 1.1.1.205). Catalysed by IMP dehydrogenase: guaB (LCA_0276).
2) Xanthosine 5'-phosphate <=> GMP. ATP + Xanthosine 5'-phosphate + Ammonia <=> AMP + Diphosphate + GMP (R01230, EC 6.3.5.2). Catalysed by GMP synthase (glutamine-hydrolysing): guaA (LCA_0139). Alternatively: ATP + Xanthosine 5'-phosphate + L-Glutamine + H2O <=> AMP + Diphosphate + GMP + L-Glutamate (R01231, EC 6.3.5.2). Catalysed by GMP synthase (glutamine-hydrolysing): guaA.
3) GMP <=> GDP. ATP + GMP <=> ADP + GDP (R00332, EC 2.7.4.8). Catalysed by guanylate kinase: gmk1 (LCA_0107), gmk2 (LCA_0685).
4) GDP <=> GTP. Reaction R00330. No gene is listed for this step.

[Deoxyribonucleotide biosynthesis, ADP/GDP/CDP/UDP => dATP/dGTP/dCTP/dUTP (module M00053, partly present)]
1) ADP <=> dADP. dADP + Thioredoxin disulfide + H2O <=> Thioredoxin + ADP (R02017, EC 1.17.4.1). Catalysed by ribonucleoside-diphosphate reductase alpha chain: nrdE (LCA_0941); ribonucleoside-diphosphate reductase beta chain: nrdF (LCA_0940).
2) dADP <=> dATP. Reaction R01137. No gene is listed for this step.
3) New starting compound: GDP <=> dGDP. dGDP + Thioredoxin disulfide + H2O <=> GDP + Thioredoxin (R02019, EC 1.17.4.1). Catalysed by ribonucleoside-diphosphate reductase alpha chain: nrdE; ribonucleoside-diphosphate reductase beta chain: nrdF.
4) dGDP <=> dGTP. Reaction R01857. No gene is listed for this step.
5) New starting compound: CDP <=> dCDP. dCDP + Thioredoxin disulfide + H2O <=> Thioredoxin + CDP (R02024, EC 1.17.4.1). Catalysed by ribonucleoside-diphosphate reductase alpha chain: nrdE; ribonucleoside-diphosphate reductase beta chain: nrdF.
6) dCDP <=> dCTP. Reaction R02326. No gene is listed for this step.
7) New starting compound: UDP <=> dUDP. dUDP + Thioredoxin disulfide + H2O <=> Thioredoxin + UDP (R02018, EC 1.17.4.1). Catalysed by ribonucleoside-diphosphate reductase alpha chain: nrdE; ribonucleoside-diphosphate reductase beta chain: nrdF.
8) dUDP <=> dUTP. Reaction R02331. No gene is listed for this step.

[Pyrimidine deoxyribonucleotide biosynthesis, UDP => dTTP (module M00938, partly present)]
1) UDP <=> dUDP. Reaction R02018 (nrdE, nrdF), as in step 7 of module M00053.
2) dUDP <=> dUTP. Reaction R02331. No gene is listed for this step.
3) dUTP <=> dUMP. dUTP + H2O <=> dUMP + Diphosphate (R02100, EC 3.6.1.23). Catalysed by dUTP diphosphatase: dut (LCA_1684).
4) dUMP <=> dTMP. dUMP + 5,10-Methylenetetrahydrofolate <=> Dihydrofolate + dTMP (R02101, EC 2.1.1.45). Catalysed by thymidylate synthase: thyA (LCA_1001).
5) dTMP <=> dTDP. ATP + dTMP <=> ADP + dTDP (R02094, EC 2.7.4.9). Catalysed by dTMP kinase: tmk (LCA_0340).
6) dTDP <=> dTTP. Reaction R02093. No gene is listed for this step.

[Adenine ribonucleotide biosynthesis, IMP => ADP,ATP (module M00049, partly present)]
1) IMP <=> N6-(1,2-Dicarboxyethyl)-AMP. GTP + IMP + L-Aspartate <=> GDP + Orthophosphate + N6-(1,2-Dicarboxyethyl)-AMP (R01135, EC 6.3.4.4). Catalysed by adenylosuccinate synthase: purA (LCA_0063).
2) N6-(1,2-Dicarboxyethyl)-AMP <=> AMP. N6-(1,2-Dicarboxyethyl)-AMP <=> Fumarate + AMP (R01083, EC 4.3.2.2). Catalysed by adenylosuccinate lyase: purB1, purB2.
3) AMP <=> ADP. ATP + AMP <=> 2 ADP (R00127, EC 2.7.4.3). Catalysed by adenylate kinase: adk (LCA_1744).
4) ADP <=> ATP. Reaction R00331. No gene is listed for this step.

[Pyrimidine ribonucleotide biosynthesis, UMP => UDP/UTP,CDP/CTP (module M00052, partly present)]
1) UMP <=> UDP. ATP + UMP <=> ADP + UDP (R00158, EC 2.7.4.22). Catalysed by uridylate kinase: pyrH (LCA_1263).
2) UDP <=> UTP. Reaction R00156. No gene is listed for this step.
3) UTP <=> CTP. ATP + UTP + Ammonia <=> ADP + Orthophosphate + CTP (R00571, EC 6.3.4.2). Catalysed by CTP synthase: pyrG (LCA_1629). Alternatively: ATP + UTP + L-Glutamine + H2O <=> ADP + Orthophosphate + CTP + L-Glutamate (R00573, EC 6.3.4.2). Catalysed by CTP synthase: pyrG.
4) CTP <=> CDP. Reaction R00570. No gene is listed for this step.

[Ornithine-ammonia cycle (module M00978, partly present)]
1) Ammonia <=> L-Glutamine. ATP + L-Glutamate + Ammonia <=> ADP + Orthophosphate + L-Glutamine (R00253, EC 6.3.1.2). Catalysed by glutamine synthetase: glnA (LCA_1321).
2) L-Glutamine <=> Carbamoyl phosphate. Reaction R00575 (pyrAB, pyrAA), as in step 1 of module M00051.
3) Carbamoyl phosphate <=> L-Citrulline. Carbamoyl phosphate + L-Ornithine <=> Orthophosphate + L-Citrulline (R01398, EC 2.1.3.3). Catalysed by ornithine carbamoyltransferase: arcB (LCA_0371).
4) L-Citrulline <=> N-(L-Arginino)succinate. Reaction R01954. No gene is listed for this step.
5) N-(L-Arginino)succinate <=> L-Arginine. Reaction R01086. No gene is listed for this step.
6) L-Arginine <=> CO2 + Ammonia. Reaction R13308. No gene is listed for this step.

[Further reactions]
3-Oxohexanoyl-CoA <=> Butanoyl-CoA + Acetyl-CoA. Acetyl-CoA + Butanoyl-CoA <=> CoA + 3-Oxohexanoyl-CoA (R01177, EC 2.3.1.9). Catalysed by acetyl-CoA C-acetyltransferase: LCA_1486.
Propenoyl-CoA <=> Propanoyl-CoA. Propanoyl-CoA + NADP+ <=> Propenoyl-CoA + NADPH + H+ (R00919, EC 1.3.1.-). Catalysed by acrylyl-CoA reductase (NADPH): LCA_1364.
2-Hydroxymuconate <=> gamma-Oxalocrotonate (R03966, EC 5.3.2.6). Catalysed by 4-oxalocrotonate tautomerase: LCA_0898.
Acetaldehyde <=> Acetyl-CoA. Acetaldehyde + CoA + NAD+ <=> Acetyl-CoA + NADH + H+ (R00228, EC 1.2.1.10). Catalysed by acetaldehyde dehydrogenase / alcohol dehydrogenase: adhE (LCA_0379).
2-Hydroxy-5-methyl-cis,cis-muconate <=> 2-Oxo-5-methyl-cis-muconate (R05389, EC 5.3.2.6). Catalysed by 4-oxalocrotonate tautomerase: LCA_0898.
Pyruvate <=> Phosphoenolpyruvate. ATP + Pyruvate + Orthophosphate <=> AMP + Phosphoenolpyruvate + Diphosphate (R00206, EC 2.7.9.1). Catalysed by pyruvate, orthophosphate dikinase: ppdK (LCA_1141).
L-Methionine <=> S-Adenosyl-L-methionine. Orthophosphate + Diphosphate + S-Adenosyl-L-methionine <=> ATP + L-Methionine + H2O (R00177, EC 2.5.1.6). Catalysed by S-adenosylmethionine synthetase: metK (LCA_0468).
5'-Methylthioadenosine <=> 5-Methylthio-D-ribose. 5'-Methylthioadenosine + H2O <=> Adenine + 5-Methylthio-D-ribose (R01401, EC 3.2.2.9). Catalysed by adenosylhomocysteine nucleosidase: pfs (LCA_0776).
Pyruvate <=> (S)-2-Acetolactate. (S)-2-Acetolactate + CO2 <=> 2 Pyruvate (R00226, EC 2.2.1.6). Catalysed by acetolactate synthase I/II/III large subunit: als (LCA_0982).
2-Oxobutanoate <=> (S)-2-Aceto-2-hydroxybutanoate. Pyruvate + 2-Oxobutanoate <=> (S)-2-Aceto-2-hydroxybutanoate + CO2 (R08648, EC 2.2.1.6). Catalysed by acetolactate synthase I/II/III large subunit: als.
D-Glycerate <=> 2-Phospho-D-glycerate. D-Glycerate + ATP <=> 2-Phospho-D-glycerate + ADP (R08572, EC 2.7.1.165). Catalysed by glycerate 2-kinase: LCA_0712.
L-Glutamate <=> L-Glutamyl-tRNA(Glu). tRNA(Glu) + L-Glutamate + ATP <=> L-Glutamyl-tRNA(Glu) + Diphosphate + AMP (R05578, EC 6.1.1.24). Catalysed by nondiscriminating glutamyl-tRNA synthetase: gltX (LCA_0290).
Coproporphyrinogen III <=> Protoporphyrinogen IX. Coproporphyrinogen III + 2 S-Adenosyl-L-methionine <=> Protoporphyrinogen IX + 2 CO2 + 2 L-Methionine + 2 5'-Deoxyadenosine (R06895, EC 1.3.98.3). Catalysed by oxygen-independent coproporphyrinogen III oxidase: LCA_1240.
2-Phosphoglycolate <=> Glycolate. 2-Phosphoglycolate + H2O <=> Glycolate + Orthophosphate (R01334, EC 3.1.3.18). Catalysed by phosphoglycolate phosphatase: LCA_0022.
Glycine <=> Ammonia. Glycine + Tetrahydrofolate + NAD+ <=> 5,10-Methylenetetrahydrofolate + Ammonia + CO2 + NADH + H+ (R01221, EC 1.4.1.27). Catalysed by dihydrolipoyl dehydrogenase: pdhD (LCA_1082).
Uridine <=> alpha-D-Ribose 1-phosphate. Uridine + Orthophosphate <=> Uracil + alpha-D-Ribose 1-phosphate (R01876, EC 2.4.2.2). Catalysed by pyrimidine-nucleoside phosphorylase: pdp (LCA_0801).
Guanosine <=> alpha-D-Ribose 1-phosphate. Guanosine + Orthophosphate <=> Guanine + alpha-D-Ribose 1-phosphate (R02147, EC 2.4.2.1). Catalysed by purine-nucleoside phosphorylase: deoD (LCA_0797).
5-Amino-6-(5'-phospho-D-ribitylamino)uracil <=> 5-Amino-6-(1-D-ribitylamino)uracil. 5-Amino-6-(5'-phospho-D-ribitylamino)uracil + H2O <=> 5-Amino-6-(1-D-ribitylamino)uracil + Orthophosphate (R07280, EC 3.1.3.104). Catalysed by 5-amino-6-(5-phospho-D-ribitylamino)uracil phosphatase: LCA_0899.
Riboflavin <=> FMN. ATP + Riboflavin <=> ADP + FMN (R00549, EC 2.7.1.26). Catalysed by riboflavin kinase / FMN adenylyltransferase: LCA_1241.
FMN <=> FAD. ATP + FMN <=> Diphosphate + FAD (R00161, EC 2.7.7.2). Catalysed by riboflavin kinase / FMN adenylyltransferase: LCA_1241.
Adenylyl-[sulfur-carrier protein] <=> Thiocarboxy-[sulfur-carrier protein]. [Enzyme]-S-sulfanylcysteine + Adenylyl-[sulfur-carrier protein] + Reduced acceptor <=> AMP + Thiocarboxy-[sulfur-carrier protein] + [Enzyme]-cysteine + Acceptor (R07461, EC 2.8.1.4). Catalysed by tRNA uracil 4-sulfurtransferase: thiI (LCA_0847).
4-Amino-5-hydroxymethyl-2-methylpyrimidine diphosphate + 2-(2-Carboxy-4-methylthiazol-5-yl)ethyl phosphate <=> Thiamin monophosphate. 4-Amino-5-hydroxymethyl-2-methylpyrimidine diphosphate + 2-(2-Carboxy-4-methylthiazol-5-yl)ethyl phosphate <=> Thiamin monophosphate + Diphosphate + CO2 (R10712, EC 2.5.1.3). Catalysed by thiamine-phosphate pyrophosphorylase: thiE.
N-Succinyl-LL-2,6-diaminoheptanedioate <=> LL-2,6-Diaminoheptanedioate. N-Succinyl-LL-2,6-diaminoheptanedioate + H2O <=> Succinate + LL-2,6-Diaminoheptanedioate (R02734, EC 3.5.1.18). Catalysed by succinyl-diaminopimelate desuccinylase: dapE (LCA_0220_c), LCA_1689.
4-Methylbenzyl alcohol <=> p-Tolualdehyde. 4-Methylbenzyl alcohol + NAD+ <=> p-Tolualdehyde + NADH + H+ (R05282, EC 1.1.1.90). Catalysed by aryl-alcohol dehydrogenase: LCA_0542.
2-Methylbenzyl alcohol <=> 2-Methylbenzaldehyde. 2-Methylbenzyl alcohol + NAD+ <=> 2-Methylbenzaldehyde + NADH + H+ (R05348, EC 1.1.1.90). Catalysed by aryl-alcohol dehydrogenase: LCA_0542.
3-Methylbenzyl alcohol <=> 3-Methylbenzaldehyde. 3-Methylbenzyl alcohol + NAD+ <=> 3-Methylbenzaldehyde + NADH + H+ (R05347, EC 1.1.1.90). Catalysed by aryl-alcohol dehydrogenase: LCA_0542.
Nicotinate D-ribonucleotide <=> Deamino-NAD+. ATP + Nicotinate D-ribonucleotide <=> Diphosphate + Deamino-NAD+ (R03005, EC 2.7.7.18). Catalysed by nicotinate-nucleotide adenylyltransferase: nadD (LCA_1391).
Deamino-NAD+ <=> NAD+. ATP + Deamino-NAD+ + Ammonia <=> AMP + Diphosphate + NAD+ (R00189, EC 6.3.1.5). Catalysed by NAD+ synthase: nadE (LCA_1569).
Enzyme N6-(dihydrolipoyl)lysine <=> Enzyme N6-(lipoyl)lysine. Enzyme N6-(dihydrolipoyl)lysine + NAD+ <=> Enzyme N6-(lipoyl)lysine + NADH + H+ (R07618, EC 1.8.1.4). Catalysed by dihydrolipoyl dehydrogenase: pdhD.
D-Fructose 6-phosphate <=> D-Mannose 6-phosphate. D-Mannose 6-phosphate <=> D-Fructose 6-phosphate (R00772, EC 5.3.1.8). Catalysed by mannose-6-phosphate isomerase: manA (LCA_1146).
4-(Cytidine 5'-diphospho)-2-C-methyl-D-erythritol <=> 2-Phospho-4-(cytidine 5'-diphospho)-2-C-methyl-D-erythritol. 4-(Cytidine 5'-diphospho)-2-C-methyl-D-erythritol + ATP <=> 2-Phospho-4-(cytidine 5'-diphospho)-2-C-methyl-D-erythritol + ADP (R05634, EC 2.7.1.148). Catalysed by 4-diphosphocytidyl-2-C-methyl-D-erythritol kinase: ispE (LCA_1652).
Anthraniloyl-CoA <=> 2-Methylquinolin-4-ol. Anthraniloyl-CoA + 2 Malonyl-CoA <=> 2-Methylquinolin-4-ol + 3 CO2 + 3 CoA (R12049, EC 2.3.1.-). Catalysed by acyl carrier protein: acp (LCA_0701), acpP (LCA_0814).
2-Dehydropantoate <=> (R)-Pantoate. (R)-Pantoate + NADP+ <=> 2-Dehydropantoate + NADPH + H+ (R02472, EC 1.1.1.169). Catalysed by 2-dehydropantoate 2-reductase: panE (LCA_0041).
Phosphoenolpyruvate + D-Erythrose 4-phosphate <=> 2-Dehydro-3-deoxy-D-arabino-heptonate 7-phosphate. Phosphoenolpyruvate + D-Erythrose 4-phosphate + H2O <=> 2-Dehydro-3-deoxy-D-arabino-heptonate 7-phosphate + Orthophosphate (R01826, EC 2.5.1.54). Catalysed by 3-deoxy-7-phosphoheptulonate synthase: aroH (LCA_0893).
2-Dehydro-3-deoxy-D-arabino-heptonate 7-phosphate <=> 3-Dehydroquinate. 2-Dehydro-3-deoxy-D-arabino-heptonate 7-phosphate <=> 3-Dehydroquinate + Orthophosphate (R03083, EC 4.2.3.4). Catalysed by 3-dehydroquinate synthase: aroB (LCA_0894).
3-Dehydroquinate <=> 3-Dehydroshikimate. 3-Dehydroquinate <=> 3-Dehydroshikimate + H2O (R03084, EC 4.2.1.10). Catalysed by 3-dehydroquinate dehydratase I: aroD (LCA_0889).
Shikimate <=> Shikimate 3-phosphate. ATP + Shikimate <=> ADP + Shikimate 3-phosphate (R02412, EC 2.7.1.71). Catalysed by shikimate kinase: aroK (LCA_0895).
2-Dehydro-3-deoxy-D-gluconate <=> 2-Dehydro-3-deoxy-6-phospho-D-gluconate. ATP + 2-Dehydro-3-deoxy-D-gluconate <=> ADP + 2-Dehydro-3-deoxy-6-phospho-D-gluconate (R01541, EC 2.7.1.45). Catalysed by 2-dehydro-3-deoxygluconokinase: kdgK (LCA_0291).
Inosine <=> Hypoxanthine. Inosine + Orthophosphate <=> Hypoxanthine + alpha-D-Ribose 1-phosphate (R01863, EC 2.4.2.1). Catalysed by purine-nucleoside phosphorylase: deoD.
Thiamin monophosphate <=> Thiamine. Thiamin monophosphate + H2O <=> Thiamine + Orthophosphate (R02135, EC 3.1.3.100). Catalysed by ribosome biogenesis GTPase / thiamine phosphate phosphatase: LCA_0693.
Thiamine <=> Thiamin diphosphate. ATP + Thiamine <=> AMP + Thiamin diphosphate (R00619, EC 2.7.6.2). Catalysed by thiamine pyrophosphokinase: LCA_0695.
L-Threonine <=> 2-Oxobutanoate. L-Threonine <=> 2-Oxobutanoate + Ammonia (R00996, EC 4.3.1.19). Catalysed by threonine dehydratase: tdcB (LCA_0572).
S-Adenosyl-L-homocysteine <=> S-Ribosyl-L-homocysteine. S-Adenosyl-L-homocysteine + H2O <=> S-Ribosyl-L-homocysteine + Adenine (R00194, EC 3.2.2.9). Catalysed by adenosylhomocysteine nucleosidase: pfs.
N-(5-Phospho-D-ribosyl)anthranilate <=> 1-(2-Carboxyphenylamino)-1-deoxy-D-ribulose 5-phosphate (R03509, EC 5.3.1.24). Catalysed by phosphoribosylanthranilate isomerase: LCA_0255.
D-Glucuronate <=> D-Fructuronate (R01482, EC 5.3.1.12). Catalysed by glucuronate isomerase: uxaC (LCA_0129).
L-Ribulose 5-phosphate <=> D-Xylulose 5-phosphate (R05850, EC 5.1.3.4). Catalysed by L-ribulose-5-phosphate 4-epimerase: araD (LCA_1857).
D-Galacturonate <=> D-Tagaturonate (R01983, EC 5.3.1.12). Catalysed by glucuronate isomerase: uxaC.
L-Serine <=> Pyruvate. L-Serine <=> Pyruvate + Ammonia (R00220, EC 4.3.1.17, 4.3.1.19). Catalysed by L-serine dehydratase: sdhB (LCA_0316), sdhA (LCA_0317); threonine dehydratase: tdcB.
dTDP-glucose <=> dTDP-4-oxo-6-deoxy-D-glucose. dTDP-glucose <=> dTDP-4-oxo-6-deoxy-D-glucose + H2O (R06513, EC 4.2.1.46). Catalysed by dTDP-glucose 4,6-dehydratase: rfbB (LCA_1495).
L-Glutamate + L-Cysteine <=> gamma-L-Glutamyl-L-cysteine. ATP + L-Glutamate + L-Cysteine <=> ADP + Orthophosphate + gamma-L-Glutamyl-L-cysteine (R00894, EC 6.3.2.2). Catalysed by glutamate---cysteine ligase / glutathione synthase: LCA_0840.
Decaprenol phosphate + UDP-N-acetyl-D-glucosamine <=> GlcNAc-pyrophosphoryldecaprenol. UDP-N-acetyl-D-glucosamine + Decaprenol phosphate <=> UMP + GlcNAc-pyrophosphoryldecaprenol (R12075, EC 2.7.8.35). Catalysed by UDP-GlcNAc:undecaprenyl-phosphate/decaprenyl-phosphate GlcNAc-1-phosphate transferase: tagO (LCA_0490).
1D-myo-Inositol 3-phosphate <=> myo-Inositol. 1D-myo-Inositol 3-phosphate + H2O <=> myo-Inositol + Orthophosphate (R01187, EC 3.1.3.25). Catalysed by myo-inositol-1(or 4)-monophosphatase: LCA_1080.
(S)-1-Pyrroline-5-carboxylate <=> L-Proline. L-Proline + NADP+ <=> (S)-1-Pyrroline-5-carboxylate + NADPH + H+ (R01251, EC 1.5.1.2). Catalysed by pyrroline-5-carboxylate reductase: proC (LCA_1590).
Dihydrolipoylprotein <=> Lipoylprotein. Dihydrolipoylprotein + NAD+ <=> Lipoylprotein + NADH + H+ (R03815, EC 1.8.1.4). Catalysed by dihydrolipoyl dehydrogenase: pdhD.
1-Acyl-sn-glycerol 3-phosphate <=> Phosphatidate. Phosphatidate + CoA <=> 1-Acyl-sn-glycerol 3-phosphate + Acyl-CoA (R02241, EC 2.3.1.51). Catalysed by 1-acyl-sn-glycerol-3-phosphate acyltransferase: plsC (LCA_1268).
(S)-1-Pyrroline-5-carboxylate <=> L-Proline. L-Proline + NAD+ <=> (S)-1-Pyrroline-5-carboxylate + NADH + H+ (R01248, EC 1.5.1.2). Catalysed by pyrroline-5-carboxylate reductase: proC.
Chorismate <=> Prephenate (R01715, EC 5.4.99.5). Catalysed by chorismate mutase: LCA_1662.
Benzyl alcohol <=> Benzaldehyde. Benzyl alcohol + NAD+ <=> Benzaldehyde + NADH + H+ (R01763, EC 1.1.1.90). Catalysed by aryl-alcohol dehydrogenase: LCA_0542.
Phosphatidate <=> CDP-diacylglycerol. CTP + Phosphatidate <=> Diphosphate + CDP-diacylglycerol (R01799, EC 2.7.7.41). Catalysed by phosphatidate cytidylyltransferase: cdsA (LCA_1259).
Dihydrolipoylprotein <=> Enzyme N6-(dihydrolipoyl)lysine. Dihydrolipoylprotein + Lipoyl-carrier protein E2 <=> Glycine cleavage system H + Enzyme N6-(dihydrolipoyl)lysine (R12432, EC 2.3.1.204). Catalysed by lipoyl-[GcvH]:protein N-lipoyltransferase: LCA_1633.
gamma-L-Glutamyl-L-cysteine <=> Glutathione. ATP + gamma-L-Glutamyl-L-cysteine + Glycine <=> ADP + Orthophosphate + Glutathione (R00497, EC 6.3.2.3). Catalysed by glutamate---cysteine ligase / glutathione synthase: LCA_0840.
D-Glucose 1-phosphate <=> D-Glucose 6-phosphate (R08639, EC 5.4.2.2). Catalysed by phosphoglucomutase: pgm.
UDP-N-acetyl-alpha-D-glucosamine <=> UDP-N-acetyl-D-mannosamine (R00420, EC 5.1.3.14). Catalysed by UDP-N-acetylglucosamine 2-epimerase (non-hydrolysing): mnaA (LCA_1520).
D-Ribose 5-phosphate <=> 5-Phospho-alpha-D-ribose 1-diphosphate. ATP + D-Ribose 5-phosphate <=> AMP + 5-Phospho-alpha-D-ribose 1-diphosphate (R01049, EC 2.7.6.1). Catalysed by ribose-phosphate pyrophosphokinase: prs (LCA_1646).
2-Oxoadipate <=> Glutaryl-CoA. 2-Oxoadipate + CoA + NAD+ <=> Glutaryl-CoA + CO2 + NADH + H+ (R01933, EC 1.2.1.-). Catalysed by dihydrolipoyl dehydrogenase: pdhD.
Malonyl-[acyl-carrier protein] + Hexadecanoyl-[acp] <=> 3-Oxostearoyl-[acp]. Hexadecanoyl-[acp] + Malonyl-[acyl-carrier protein] <=> 3-Oxostearoyl-[acp] + Acyl-carrier protein + CO2 (R07762, EC 2.3.1.179). Catalysed by 3-oxoacyl-[acyl-carrier-protein] synthase II: fabF.
3-Oxostearoyl-[acp] <=> (3R)-3-Hydroxyoctadecanoyl-[acyl-carrier protein]. 3-Oxostearoyl-[acp] + NADPH + H+ <=> (3R)-3-Hydroxyoctadecanoyl-[acyl-carrier protein] + NADP+ (R07763, EC 1.1.1.100). Catalysed by 3-oxoacyl-[acyl-carrier protein] reductase: LCA_0454, LCA_0484, fabG.
(3R)-3-Hydroxyoctadecanoyl-[acyl-carrier protein] <=> (2E)-Octadecenoyl-[acp]. (3R)-3-Hydroxyoctadecanoyl-[acyl-carrier protein] <=> (2E)-Octadecenoyl-[acp] + H2O (R07764, EC 2.3.1.-, 4.2.1.-). Catalysed by 3-hydroxyacyl-[acyl-carrier-protein] dehydratase: fabZ1, fabZ2.
(2E)-Octadecenoyl-[acp] <=> Octadecanoyl-[acyl-carrier protein]. (2E)-Octadecenoyl-[acp] + NADH + H+ <=> Octadecanoyl-[acyl-carrier protein] + NAD+ (R07765, EC 1.3.1.9). Catalysed by enoyl-[acyl-carrier protein] reductase I: fabI.
Octanoic acid <=> [Lipoyl-carrier protein E2]-N6-octanoyl-L-lysine. ATP + Octanoic acid + Lipoyl-carrier protein E2 <=> [Lipoyl-carrier protein E2]-N6-octanoyl-L-lysine + AMP + Diphosphate (R12429, EC 6.3.1.20). Catalysed by lipoate---protein ligase: lplA (LCA_0934).
Retinol <=> Retinal. Retinol + NAD+ <=> Retinal + NADH + H+ (R02124, EC 1.1.1.1). Catalysed by alcohol dehydrogenase, propanol-preferring: LCA_1702.
CoA <=> Acyl-carrier protein. CoA + Apo-[acyl-carrier protein] <=> Adenosine 3',5'-bisphosphate + Acyl-carrier protein (R01625, EC 2.7.8.7). Catalysed by holo-[acyl-carrier protein] synthase: acpS (LCA_1614).
Propanoyl-CoA <=> Propanoyl phosphate. Propanoyl-CoA + Orthophosphate <=> Propanoyl phosphate + CoA (R00921, EC 2.3.1.8). Catalysed by phosphate acetyltransferase: pta.
L-Glutamate <=> L-Glutamine. L-Glutamine + H2O <=> L-Glutamate + Ammonia (R00256, EC 3.5.1.2, 6.3.5.5). Catalysed by carbamoyl-phosphate synthase large subunit: pyrAB; carbamoyl-phosphate synthase small subunit: pyrAA; phosphoribosylformylglycinamidine synthase subunit PurQ / glutaminase: purQ.
L-Glutamate <=> D-Glutamate (R00260, EC 5.1.1.3). Catalysed by glutamate racemase: murI (LCA_0405).
Pyridoxine <=> Pyridoxine phosphate. ATP + Pyridoxine <=> ADP + Pyridoxine phosphate (R01909, EC 2.7.1.35). Catalysed by pyridoxine kinase: LCA_1352.
Glycine <=> L-2-Amino-3-oxobutanoic acid. Acetyl-CoA + Glycine <=> CoA + L-2-Amino-3-oxobutanoic acid (R00371, EC 2.3.1.29). Catalysed by glycine C-acetyltransferase: kbl (LCA_0509).
Ammonia <=> Carbamoyl phosphate. ATP + Ammonia + HCO3- <=> ADP + Carbamoyl phosphate + H2O (R00150, EC 2.7.2.2). Catalysed by carbamate kinase: LCA_0071, arcC (LCA_0372).
L-Aspartate <=> D-Aspartate (R00491, EC 5.1.1.13). Catalysed by aspartate racemase: racD (LCA_0099).
Acetaldehyde <=> Phosphonoacetaldehyde. Phosphonoacetaldehyde + H2O <=> Acetaldehyde + Orthophosphate (R00747, EC 3.11.1.1). Catalysed by phosphonoacetaldehyde hydrolase: phnX (LCA_1665).
(S)-Lactate <=> (R)-Lactate (R01450, EC 5.1.2.1). Catalysed by lactate racemase: LCA_0784.
Pyruvate <=> Acetyl phosphate. Pyruvate + Orthophosphate + Oxygen <=> Acetyl phosphate + Hydrogen peroxide + CO2 (R00207, EC 1.2.3.3). Catalysed by pyruvate oxidase: pox1 (LCA_1188), pox2 (LCA_1830).
Acetyl phosphate <=> Acetate. Acetyl phosphate + H2O <=> Acetate + Orthophosphate (R00317, EC 3.6.1.7). Catalysed by acylphosphatase: LCA_1381.
Pyruvate <=> Acetyl-CoA. Pyruvate + CoA + NAD+ <=> Acetyl-CoA + CO2 + NADH + H+ (R00209, EC 1.2.1.104). Catalysed by pyruvate dehydrogenase E1 component subunit alpha: pdhA (LCA_1085); pyruvate dehydrogenase E1 component subunit beta: pdhB (LCA_1084); dihydrolipoyl dehydrogenase: pdhD; pyruvate dehydrogenase E2 component (dihydrolipoyllysine-residue acetyltransferase): pdhC (LCA_1083).
Pyruvate <=> Acetyl-CoA. Acetyl-CoA + Formate <=> CoA + Pyruvate (R00212, EC 2.3.1.54). Catalysed by formate C-acetyltransferase: pflB (LCA_0974).
Pyruvate <=> (S)-Lactate. (S)-Lactate + NAD+ <=> Pyruvate + NADH + H+ (R00703, EC 1.1.1.27). Catalysed by L-lactate dehydrogenase: ldh (LCA_1606).
D-Alanine <=> D-Alanyl-D-alanine. ATP + 2 D-Alanine <=> ADP + Orthophosphate + D-Alanyl-D-alanine (R01150, EC 6.3.2.4). Catalysed by D-alanine-D-alanine ligase: ddl (LCA_0049).
D-Alanine <=> O-D-Alanyl-poly(ribitol phosphate). ATP + D-Alanine + Poly(ribitol phosphate) <=> AMP + Diphosphate + O-D-Alanyl-poly(ribitol phosphate) (R02718, EC 6.1.1.13). Catalysed by D-alanine--poly(phosphoribitol) ligase subunit 1: dltA (LCA_0395); D-alanine--poly(phosphoribitol) ligase subunit 2: dltC (LCA_0397).
3-Sulfino-L-alanine <=> Sulfur dioxide. 3-Sulfino-L-alanine <=> L-Alanine + Sulfur dioxide (R00863, EC 4.1.1.12). Catalysed by aspartate 4-decarboxylase: aspD (LCA_0306).
L-Cysteine + [Enzyme]-cysteine <=> [Enzyme]-S-sulfanylcysteine. [Enzyme]-cysteine + L-Cysteine <=> [Enzyme]-S-sulfanylcysteine + L-Alanine (R07460, EC 2.8.1.7). Catalysed by cysteine desulfurase: LCA_0791, LCA_0846.
Phosphoenolpyruvate <=> Pyruvate. Nucleoside triphosphate + Pyruvate <=> NDP + Phosphoenolpyruvate (R02320, EC 2.7.1.40). Catalysed by pyruvate kinase: pyk.
Oxaloacetate <=> Pyruvate. Oxaloacetate + 2 Sodium cation <=> Pyruvate + CO2 + 2 Sodium cation (R12212, EC 7.2.4.2). Catalysed by oxaloacetate decarboxylase (Na+ extruding) subunit alpha: oadA (LCA_1222); carboxybiotin decarboxylase: oadB (LCA_1229).
2-Oxoglutarate <=> Succinyl-CoA. 2-Oxoglutarate + CoA + NAD+ <=> Succinyl-CoA + CO2 + NADH + H+ (R08549, EC 1.2.1.105). Catalysed by dihydrolipoyl dehydrogenase: pdhD.
D-Glutamate <=> D-Glutamine. D-Glutamine + H2O <=> D-Glutamate + Ammonia (R01579, EC 3.5.1.2). Catalysed by phosphoribosylformylglycinamidine synthase subunit PurQ / glutaminase: purQ.
(S)-Malate <=> (S)-Lactate. (S)-Malate <=> (S)-Lactate + CO2 (R11074, EC 4.1.1.101). Catalysed by malolactic enzyme: mleS (LCA_0441).
Glycerone phosphate <=> Methylglyoxal. Glycerone phosphate <=> Methylglyoxal + Orthophosphate (R01016, EC 4.2.3.3). Catalysed by methylglyoxal synthase: mgsA (LCA_1157).
GTP <=> Guanosine 3'-diphosphate 5'-triphosphate. ATP + GTP <=> AMP + Guanosine 3'-diphosphate 5'-triphosphate (R00429, EC 2.7.6.5). Catalysed by GTP diphosphokinase / guanosine-3',5'-bis(diphosphate) 3'-diphosphatase: relA (LCA_0737); GTP pyrophosphokinase: LCA_1444.
Guanosine 3',5'-bis(diphosphate) <=> GDP. Guanosine 3',5'-bis(diphosphate) + H2O <=> GDP + Diphosphate (R00336, EC 3.1.7.2). Catalysed by GTP diphosphokinase / guanosine-3',5'-bis(diphosphate) 3'-diphosphatase: relA.
GDP <=> GTP. GTP + Pyruvate <=> GDP + Phosphoenolpyruvate (R00430, EC 2.7.1.40). Catalysed by pyruvate kinase: pyk.
Guanine <=> GMP. GMP + Diphosphate <=> Guanine + 5-Phospho-alpha-D-ribose 1-diphosphate (R01229, EC 2.4.2.22, 2.4.2.8). Catalysed by hypoxanthine phosphoribosyltransferase: hpt (LCA_1598); xanthine phosphoribosyltransferase: xpt (LCA_1557).
Xanthine <=> Xanthosine 5'-phosphate. Xanthosine 5'-phosphate + Diphosphate <=> Xanthine + 5-Phospho-alpha-D-ribose 1-diphosphate (R02142, EC 2.4.2.22, 2.4.2.8). Catalysed by hypoxanthine phosphoribosyltransferase: hpt; xanthine phosphoribosyltransferase: xpt.
Xanthosine <=> Xanthine. Xanthosine + Orthophosphate <=> Xanthine + alpha-D-Ribose 1-phosphate (R02297, EC 2.4.2.1). Catalysed by purine-nucleoside phosphorylase: deoD.
Deoxyguanosine <=> Guanine. Deoxyguanosine + Orthophosphate <=> Guanine + 2-Deoxy-D-ribose 1-phosphate (R01969, EC 2.4.2.1). Catalysed by purine-nucleoside phosphorylase: deoD.
GTP <=> dGTP. GTP + Formate <=> dGTP + CO2 + H2O (R11633, EC 1.1.98.6). Catalysed by ribonucleoside-triphosphate reductase (formate): nrdD (LCA_1459).
Dihydrofolate <=> Folate. Dihydrofolate + NAD+ <=> Folate + NADH + H+ (R02235, EC 1.5.1.3). Catalysed by dihydrofolate reductase: dfrA.
Folate <=> Tetrahydrofolate. Tetrahydrofolate + 2 NAD+ <=> Folate + 2 NADH + 2 H+ (R00937, EC 1.5.1.3). Catalysed by dihydrofolate reductase: dfrA.
Folinic acid <=> 5,10-Methenyltetrahydrofolate. ATP + Folinic acid + H+ <=> ADP + Orthophosphate + 5,10-Methenyltetrahydrofolate (R02301, EC 6.3.3.2). Catalysed by 5-formyltetrahydrofolate cyclo-ligase: fthC (LCA_1332).
Tetrahydrofolate <=> 10-Formyltetrahydrofolate. L-Methionyl-tRNA + 10-Formyltetrahydrofolate <=> Tetrahydrofolate + N-Formylmethionyl-tRNA (R03940, EC 2.1.2.9). Catalysed by methionyl-tRNA formyltransferase: fmt (LCA_0689).
Tetrahydrofolate <=> 5,10-Methenyltetrahydrofolate. 5'-Phosphoribosylglycinamide + 5,10-Methenyltetrahydrofolate + H2O <=> 5'-Phosphoribosyl-N-formylglycinamide + Tetrahydrofolate (R04326, EC 2.1.2.2). Catalysed by phosphoribosylglycinamide formyltransferase 1: purN.
Folate <=> Tetrahydrofolate. Tetrahydrofolate + 2 NADP+ <=> Folate + 2 NADPH + 2 H+ (R00940, EC 1.5.1.3). Catalysed by dihydrofolate reductase: dfrA.
Dihydrofolate <=> Folate. Dihydrofolate + NADP+ <=> Folate + NADPH + H+ (R02236, EC 1.5.1.3). Catalysed by dihydrofolate reductase: dfrA.
P1,P4-Bis(5'-adenosyl)tetraphosphate <=> ADP. P1,P4-Bis(5'-adenosyl)tetraphosphate + H2O <=> 2 ADP (R00125, EC 3.6.1.41). Catalysed by bis(5'-nucleosyl)-tetraphosphatase (symmetrical): LCA_1390.
Adenosine <=> Adenine. Adenosine + Orthophosphate <=> Adenine + alpha-D-Ribose 1-phosphate (R01561, EC 2.4.2.1). Catalysed by purine-nucleoside phosphorylase: deoD.
AMP <=> Adenine. AMP + Diphosphate <=> Adenine + 5-Phospho-alpha-D-ribose 1-diphosphate (R00190, EC 2.4.2.7). Catalysed by adenine phosphoribosyltransferase: apt (LCA_1276).
dATP <=> dADP. dATP + Pyruvate <=> dADP + Phosphoenolpyruvate (R01138, EC 2.7.1.40). Catalysed by pyruvate kinase: pyk.
dADP <=> dAMP. ATP + dAMP <=> ADP + dADP (R01547, EC 2.7.4.3). Catalysed by adenylate kinase: adk.
Deoxyadenosine <=> Adenine. Deoxyadenosine + Orthophosphate <=> Adenine + 2-Deoxy-D-ribose 1-phosphate (R02557, EC 2.4.2.1). Catalysed by purine-nucleoside phosphorylase: deoD.
ATP <=> dATP. ATP + Formate <=> dATP + CO2 + H2O (R11634, EC 1.1.98.6). Catalysed by ribonucleoside-triphosphate reductase (formate): nrdD.
Hydrogen sulfide <=> Sulfur. Hydrogen sulfide + NAD+ <=> Sulfur + NADH + H+ (R10419, EC 1.8.1.18). Catalysed by CoA-dependent NAD(P)H sulfur oxidoreductase: LCA_0312.
Hydrogen sulfide <=> Sulfur. Hydrogen sulfide + NADP+ <=> Sulfur + NADPH + H+ (R10438, EC 1.8.1.18). Catalysed by CoA-dependent NAD(P)H sulfur oxidoreductase: LCA_0312.
L-Methionine <=> L-Methionine S-oxide. L-Methionine + Thioredoxin disulfide + H2O <=> L-Methionine S-oxide + Thioredoxin (R02025, EC 1.8.4.14). Catalysed by L-methionine (R)-S-oxide reductase: LCA_0828.
1-(5'-Phosphoribosyl)-5-amino-4-imidazolecarboxamide <=> 5-Amino-4-imidazolecarboxyamide. 1-(5'-Phosphoribosyl)-5-amino-4-imidazolecarboxamide + Diphosphate <=> 5-Amino-4-imidazolecarboxyamide + 5-Phospho-alpha-D-ribose 1-diphosphate (R04378, EC 2.4.2.7). Catalysed by adenine phosphoribosyltransferase: apt.
Inosine <=> Hypoxanthine. Inosine + H2O <=> Hypoxanthine + D-Ribose (R01770, EC 3.2.2.2). Catalysed by inosine/uridine nucleosidase: iunH1 (LCA_0252).
Hypoxanthine <=> Adenine. Adenine + H2O <=> Hypoxanthine + Ammonia (R01244, EC 3.5.4.2). Catalysed by adenine deaminase: adeC1 (LCA_0088), adeC2 (LCA_1670); adenine deaminase: add (LCA_0086).
Hypoxanthine <=> Deoxyinosine. Deoxyinosine + Orthophosphate <=> Hypoxanthine + 2-Deoxy-D-ribose 1-phosphate (R02748, EC 2.4.2.1). Catalysed by purine-nucleoside phosphorylase: deoD.
IMP <=> Hypoxanthine. IMP + Diphosphate <=> Hypoxanthine + 5-Phospho-alpha-D-ribose 1-diphosphate (R01132, EC 2.4.2.8). Catalysed by hypoxanthine phosphoribosyltransferase: hpt.
IMP <=> GMP. IMP + Ammonia + NADP+ <=> GMP + NADPH + H+ (R01134, EC 1.7.1.7). Catalysed by GMP reductase: guaC (LCA_0476).
Dimethylallyl diphosphate <=> tRNA containing 6-isopentenyladenosine. Dimethylallyl diphosphate + tRNA adenine <=> Diphosphate + tRNA containing 6-isopentenyladenosine (R01122, EC 2.5.1.75). Catalysed by tRNA dimethylallyltransferase: miaA (LCA_1326).
2-Oxobutanoate <=> Propanoyl-CoA. 2-Oxobutanoate + CoA <=> Propanoyl-CoA + Formate (R06987, EC 2.3.1.54). Catalysed by formate C-acetyltransferase: pflB.
D-Fructose <=> D-Fructose 6-phosphate. ATP + D-Fructose <=> ADP + D-Fructose 6-phosphate (R00760, EC 2.7.1.4). Catalysed by fructokinase: scrK (LCA_1790).
D-Fructose 1-phosphate <=> Glycerone phosphate. D-Fructose 1-phosphate <=> Glycerone phosphate + D-Glyceraldehyde (R02568, EC 4.1.2.13). Catalysed by fructose-bisphosphate aldolase, class II: fba.
D-Fructose 1-phosphate <=> D-Fructose 1,6-bisphosphate. ATP + D-Fructose 1-phosphate <=> ADP + D-Fructose 1,6-bisphosphate (R13203, EC 2.7.1.56). Catalysed by 1-phosphofructokinase: fruK (LCA_1049).
D-Mannose <=> D-Mannose 6-phosphate. Protein N(pi)-phospho-L-histidine + D-Mannose <=> Protein histidine + D-Mannose 6-phosphate (R02630, EC 2.7.1.191). Catalysed by mannose PTS system EIIAB component: manL (LCA_0449); mannose PTS system EIIC component: manM (LCA_0450); mannose PTS system EIID component: manN (LCA_0451).
D-Fructose <=> D-Fructose 1-phosphate. Protein N(pi)-phospho-L-histidine + D-Fructose <=> Protein histidine + D-Fructose 1-phosphate (R03232, EC 2.7.1.202). Catalysed by fructose PTS system EIIBC or EIIC component: fruA (LCA_1050).
alpha-D-Glucose <=> beta-D-Glucose (R01602, EC 5.1.3.3). Catalysed by aldose 1-epimerase: galM.
beta-D-Glucose <=> beta-D-Glucose 6-phosphate. ATP + beta-D-Glucose <=> ADP + beta-D-Glucose 6-phosphate (R01600, EC 2.7.1.2). Catalysed by glucokinase: glk.
alpha-D-Glucose 6-phosphate <=> alpha-D-Glucose. Protein N(pi)-phospho-L-histidine + D-Glucose <=> Protein histidine + alpha-D-Glucose 6-phosphate (R02738, EC 2.7.1.199). Catalysed by sugar PTS system EIIA component: LCA_1198.
CTP <=> CMP. CTP + H2O <=> CMP + Diphosphate (R00515, EC 3.6.1.-). Catalysed by nucleoside triphosphate pyrophosphatase: maf (LCA_0364).
Uridine <=> Uracil. Uridine + H2O <=> Uracil + D-Ribose (R01080, EC 3.2.2.3). Catalysed by inosine/uridine nucleosidase: iunH1.
Uracil <=> Cytosine. Cytosine + H2O <=> Uracil + Ammonia (R00974, EC 3.5.4.1). Catalysed by cytosine/creatinine deaminase: LCA_1212.
Cytidine <=> Cytosine. Cytidine + Orthophosphate <=> Cytosine + alpha-D-Ribose 1-phosphate (R02296, EC 2.4.2.2). Catalysed by pyrimidine-nucleoside phosphorylase: pdp.
